One subsystem of Cutibacterium_acnes_KPA171202_SEED_model (Waschina/gapseqEval), a genome-scale metabolic model of Cutibacterium acnes KPA171202: 8 reactions and 8 genes.
The model file names no subsystems; reactions are grouped by the subsystem or pathway that their identifiers have in BiGG, VMH, KEGG or MetaCyc, so a group may be only a fragment of its pathway.

1. sn-Glycero-3-phosphocholine glycerophosphohydrolase, EC 3.1.4.2, 3.1.4.46
   H2O + Glycerophosphocholine -> H+ + Glycerol-3-phosphate + Choline  (cytosol_0)
   Genes: fig|267747.46.peg.1329 or fig|267747.46.peg.1997

2. sn-Glycerol-3-phosphate:NADP+ 2-oxidoreductase, EC 1.1.1.94
   NADP + Glycerol-3-phosphate <-> NADPH + H+ + Glycerone-phosphate  (cytosol_0)
   Genes: fig|267747.46.peg.2494 or fig|267747.46.peg.2494

3. sn-Glycerol-3-phosphate:NAD+ 2-oxidoreductase, EC 1.1.1.8, 1.1.1.94
   NAD + Glycerol-3-phosphate <-> NADH + H+ + Glycerone-phosphate  (cytosol_0)
   Genes: fig|267747.46.peg.2494 or fig|267747.46.peg.2494

4. sn-Glycerol-3-phosphate:(acceptor) 2-oxidoreductase, EC 1.1.5.3, 1.1.99.5
   FAD + H+ + Glycerol-3-phosphate <-> Glycerone-phosphate + FADH2  (cytosol_0)
   Genes: fig|267747.46.peg.2423 or fig|267747.46.peg.2424

5. sn-Glycero-3-phosphoethanolamine glycerophosphohydrolase, EC 3.1.4.2, 3.1.4.46
   H2O + Glycerophosphoethanolamine <-> H+ + Glycerol-3-phosphate + Aminoethanol  (cytosol_0)
   Genes: fig|267747.46.peg.1997 or fig|267747.46.peg.1329

6. ethanolamine ammonia lyase acetaldehyde forming, EC 4.3.1.7
   Aminoethanol <-> NH3 + Acetaldehyde  (cytosol_0)
   Genes: fig|267747.46.peg.2151

7. Phosphatidylcholine:sterol O-acyltransferase, EC 2.3.1.43
   Sterol + Lecithin <-> 2-Lysolecithin + Steryl ester  (cytosol_0)
   Genes: fig|267747.46.peg.2024

8. CTP:ethanolamine-phosphate cytidylyltransferase, EC 2.7.7.14
   CTP + Phosphoethanolamine <-> PPi + CDPethanolamine  (cytosol_0)
   Genes: fig|267747.46.peg.914

Genes: fig|267747.46.peg.2151, fig|267747.46.peg.2494, fig|267747.46.peg.1329, fig|267747.46.peg.1997, fig|267747.46.peg.2024, fig|267747.46.peg.914, fig|267747.46.peg.2423, fig|267747.46.peg.2424

Subsystem: Glycerophospholipid metabolism